Metabolic pathways - Lactococcus taiwanensis (part 2 of 4)
KEGG pathway lti01100
Organism: Lactococcus taiwanensis (Prokaryotes > Bacteria > Bacilli > Lactococcus)
The steps and any description are KEGG's general ones. This genome's genes are matched to them by orthology.

Galactose degradation, Leloir pathway, galactose => alpha-D-glucose-1P (module M00632, complete in this genome)
2) alpha-D-Galactose <=> alpha-D-Galactose 1-phosphate. ATP + alpha-D-Galactose <=> ADP + alpha-D-Galactose 1-phosphate (R01092, EC 2.7.1.6). Catalysed by galactokinase: JW886_09295.
3) alpha-D-Galactose 1-phosphate + UDP-glucose <=> UDP-alpha-D-galactose + D-Glucose 1-phosphate. UDP-glucose + alpha-D-Galactose 1-phosphate <=> D-Glucose 1-phosphate + UDP-alpha-D-galactose (R00955, EC 2.7.7.12). Catalysed by UDPglucose--hexose-1-phosphate uridylyltransferase: galT (JW886_09290).
4) UDP-alpha-D-galactose <=> UDP-glucose. UDP-glucose <=> UDP-alpha-D-galactose (R00291, EC 5.1.3.2). Catalysed by UDP-glucose 4-epimerase: galE (JW886_01955), galE (JW886_09280).

Fatty acid biosynthesis, initiation (module M00082, complete in this genome)
1) Acetyl-CoA <=> Malonyl-CoA. ATP + Acetyl-CoA + HCO3- <=> ADP + Orthophosphate + Malonyl-CoA (R00742, EC 6.4.1.2). Catalysed by acetyl-CoA carboxylase, biotin carboxylase subunit: accC (JW886_04325); acetyl-CoA carboxylase carboxyl transferase subunit alpha: accA (JW886_04335); acetyl-CoA carboxylase carboxyl transferase subunit beta: JW886_04330; acetyl-CoA carboxylase biotin carboxyl carrier protein: JW886_04315.
2) Malonyl-CoA <=> Malonyl-[acyl-carrier protein]. Malonyl-CoA + Acyl-carrier protein <=> CoA + Malonyl-[acyl-carrier protein] (R01626, EC 2.3.1.39). Catalysed by [acyl-carrier-protein] S-malonyltransferase: fabD (JW886_04300).
3) From the substrate of step 1: Acetyl-CoA <=> Acetyl-[acyl-carrier protein]. Reaction R01624. No gene is listed for this step.
4) Acetyl-[acyl-carrier protein] + Malonyl-[acyl-carrier protein] <=> Acetoacetyl-[acp]. Reaction R04355 (fabF), as in step 1 of module M00083.
- Alternative to steps 3-4: Acetyl-CoA + Malonyl-[acyl-carrier protein] <=> Acetoacetyl-[acp]. Acetyl-CoA + Malonyl-[acyl-carrier protein] <=> Acetoacetyl-[acp] + CoA + CO2 (R10707, EC 2.3.1.180). Catalysed by 3-oxoacyl-[acyl-carrier-protein] synthase III: JW886_04290.

Pyruvate oxidation, pyruvate => acetyl-CoA (module M00307, complete in this genome)
1) Pyruvate + Thiamin diphosphate => 2-(alpha-Hydroxyethyl)thiamine diphosphate. Pyruvate + Thiamin diphosphate <=> 2-(alpha-Hydroxyethyl)thiamine diphosphate + CO2 (R00014, EC 1.2.4.1, 2.2.1.6). Catalysed by pyruvate dehydrogenase E1 component subunit alpha: JW886_01250; pyruvate dehydrogenase E1 component subunit beta: JW886_01245; acetolactate synthase I/II/III large subunit: alsS (JW886_05760).
2) 2-(alpha-Hydroxyethyl)thiamine diphosphate + Enzyme N6-(lipoyl)lysine <=> [Dihydrolipoyllysine-residue acetyltransferase] S-acetyldihydrolipoyllysine + Thiamin diphosphate (R03270, EC 1.2.4.1). Catalysed by pyruvate dehydrogenase E1 component subunit alpha: JW886_01250; pyruvate dehydrogenase E1 component subunit beta: JW886_01245.
3) [Dihydrolipoyllysine-residue acetyltransferase] S-acetyldihydrolipoyllysine => Acetyl-CoA + Enzyme N6-(dihydrolipoyl)lysine. Acetyl-CoA + Enzyme N6-(dihydrolipoyl)lysine <=> CoA + [Dihydrolipoyllysine-residue acetyltransferase] S-acetyldihydrolipoyllysine (R02569, EC 2.3.1.12). Catalysed by pyruvate dehydrogenase E2 component (dihydrolipoyllysine-residue acetyltransferase): JW886_01240.
- Alternative to steps 1-3: Pyruvate <=> Acetyl-CoA. Pyruvate + CoA + NAD+ <=> Acetyl-CoA + CO2 + NADH + H+ (R00209, EC 1.2.1.104). Catalysed by pyruvate dehydrogenase E1 component subunit alpha: JW886_01250; pyruvate dehydrogenase E1 component subunit beta: JW886_01245; dihydrolipoyl dehydrogenase: lpdA (JW886_01235); pyruvate dehydrogenase E2 component (dihydrolipoyllysine-residue acetyltransferase): JW886_01240. Alternatively: 2 Reduced ferredoxin + Acetyl-CoA + CO2 + 2 H+ <=> 2 Oxidized ferredoxin + Pyruvate + CoA (R01196, EC 1.2.7.1). Catalysed by pyruvate-ferredoxin/flavodoxin oxidoreductase: nifJ (JW886_03020). Alternatively: Pyruvate + CoA + Oxidized flavodoxin <=> Acetyl-CoA + CO2 + Reduced flavodoxin (R10866, EC 1.2.8.1). Catalysed by pyruvate-ferredoxin/flavodoxin oxidoreductase: nifJ.
4) Enzyme N6-(dihydrolipoyl)lysine <=> Enzyme N6-(lipoyl)lysine. Enzyme N6-(dihydrolipoyl)lysine + NAD+ <=> Enzyme N6-(lipoyl)lysine + NADH + H+ (R07618, EC 1.8.1.4). Catalysed by dihydrolipoyl dehydrogenase: lpdA.

dTDP-L-Rha biosynthesis, Glc-1P => dTDP-L-Rha (module M00793, complete in this genome)
1) D-Glucose 1-phosphate <=> dTDP-glucose. dTTP + D-Glucose 1-phosphate <=> Diphosphate + dTDP-glucose (R02328, EC 2.7.7.24). Catalysed by glucose-1-phosphate thymidylyltransferase: rfbA (JW886_01940).
2) dTDP-glucose <=> dTDP-4-oxo-6-deoxy-D-glucose. dTDP-glucose <=> dTDP-4-oxo-6-deoxy-D-glucose + H2O (R06513, EC 4.2.1.46). Catalysed by dTDP-glucose 4,6-dehydratase: rfbB (JW886_01960).
3) dTDP-4-oxo-6-deoxy-D-glucose <=> dTDP-4-dehydro-beta-L-rhamnose (R06514, EC 5.1.3.13). Catalysed by dTDP-4-dehydrorhamnose 3,5-epimerase: JW886_01945.
4) dTDP-4-dehydro-beta-L-rhamnose <=> dTDP-L-rhamnose. dTDP-L-rhamnose + NADP+ <=> dTDP-4-dehydro-beta-L-rhamnose + NADPH + H+ (R02777, EC 1.1.1.133). Catalysed by dTDP-4-dehydrorhamnose reductase: rfbD (JW886_01965).

Glycogen biosynthesis, glucose-1P => glycogen/starch (module M00854, complete in this genome)
1) D-Glucose 1-phosphate <=> UDP-glucose. UTP + D-Glucose 1-phosphate <=> Diphosphate + UDP-glucose (R00289, EC 2.7.7.9). Catalysed by UTP--glucose-1-phosphate uridylyltransferase: galU (JW886_06330).
2) UDP-glucose <=> Amylose. Reaction R00292. No gene is listed for this step.
3) From the substrate of step 1: D-Glucose 1-phosphate <=> ADP-glucose. ATP + D-Glucose 1-phosphate <=> Diphosphate + ADP-glucose (R00948, EC 2.7.7.27). Catalysed by glucose-1-phosphate adenylyltransferase: JW886_03960, glgD (JW886_03965).
4) ADP-glucose <=> Amylose. ADP-glucose + Amylose <=> ADP + Amylose (R02421, EC 2.4.1.21). Catalysed by starch synthase: glgA (JW886_03970).
5) Amylose <=> Starch (R02110, EC 2.4.1.18). Catalysed by 1,4-alpha-glucan branching enzyme: JW886_01680.

Serine biosynthesis, glycerate-3P => serine (module M00020, complete in this genome)
1) 3-Phospho-D-glycerate <=> 3-Phosphonooxypyruvate. 3-Phospho-D-glycerate + NAD+ <=> 3-Phosphonooxypyruvate + NADH + H+ (R01513, EC 1.1.1.95). Catalysed by D-3-phosphoglycerate dehydrogenase / 2-oxoglutarate reductase: JW886_03530.
2) 3-Phosphonooxypyruvate <=> O-Phospho-L-serine. O-Phospho-L-serine + 2-Oxoglutarate <=> 3-Phosphonooxypyruvate + L-Glutamate (R04173, EC 2.6.1.52). Catalysed by phosphoserine aminotransferase: serC (JW886_03525).
3) O-Phospho-L-serine <=> L-Serine. O-Phospho-L-serine + H2O <=> L-Serine + Orthophosphate (R00582, EC 3.1.3.3). Catalysed by phosphoserine phosphatase: serB (JW886_03535).

C10-C20 isoprenoid biosynthesis, bacteria (module M00364, complete in this genome)
1) Dimethylallyl diphosphate + Isopentenyl diphosphate <=> Geranyl diphosphate. Dimethylallyl diphosphate + Isopentenyl diphosphate <=> Diphosphate + Geranyl diphosphate (R01658, EC 2.5.1.1). Catalysed by geranylgeranyl diphosphate synthase, type II: JW886_04620.
2) Geranyl diphosphate + Isopentenyl diphosphate <=> trans,trans-Farnesyl diphosphate. Geranyl diphosphate + Isopentenyl diphosphate <=> Diphosphate + trans,trans-Farnesyl diphosphate (R02003, EC 2.5.1.10). Catalysed by geranylgeranyl diphosphate synthase, type II: JW886_04620.
3) trans,trans-Farnesyl diphosphate + Isopentenyl diphosphate <=> Geranylgeranyl diphosphate. trans,trans-Farnesyl diphosphate + Isopentenyl diphosphate <=> Diphosphate + Geranylgeranyl diphosphate (R02061, EC 2.5.1.29). Catalysed by geranylgeranyl diphosphate synthase, type II: JW886_04620.

Proline biosynthesis, glutamate => proline (module M00015, complete in this genome)
1) L-Glutamate <=> L-Glutamyl 5-phosphate. ATP + L-Glutamate <=> ADP + L-Glutamyl 5-phosphate (R00239, EC 2.7.2.11). Catalysed by glutamate 5-kinase: proB (JW886_07310).
2) L-Glutamyl 5-phosphate <=> L-Glutamate 5-semialdehyde. L-Glutamate 5-semialdehyde + Orthophosphate + NADP+ <=> L-Glutamyl 5-phosphate + NADPH + H+ (R03313, EC 1.2.1.41). Catalysed by glutamate-5-semialdehyde dehydrogenase: JW886_07305.
3) L-Glutamate 5-semialdehyde <=> (S)-1-Pyrroline-5-carboxylate. L-Glutamate 5-semialdehyde <=> (S)-1-Pyrroline-5-carboxylate + H2O (R03314). Non-enzymatic.
4) (S)-1-Pyrroline-5-carboxylate <=> L-Proline. L-Proline + NADP+ <=> (S)-1-Pyrroline-5-carboxylate + NADPH + H+ (R01251, EC 1.5.1.2). Catalysed by pyrroline-5-carboxylate reductase: JW886_08865.

Arginine biosynthesis, ornithine => arginine (module M00844, complete in this genome)
1) Carbamoyl phosphate + L-Ornithine <=> L-Citrulline. Carbamoyl phosphate + L-Ornithine <=> Orthophosphate + L-Citrulline (R01398, EC 2.1.3.3). Catalysed by ornithine carbamoyltransferase: argF (JW886_09535).
2) L-Citrulline + L-Aspartate <=> N-(L-Arginino)succinate. ATP + L-Citrulline + L-Aspartate <=> AMP + Diphosphate + N-(L-Arginino)succinate (R01954, EC 6.3.4.5). Catalysed by argininosuccinate synthase: JW886_01600.
3) N-(L-Arginino)succinate <=> L-Arginine + Fumarate. N-(L-Arginino)succinate <=> Fumarate + L-Arginine (R01086, EC 4.3.2.1). Catalysed by argininosuccinate lyase: argH (JW886_01605).

Cysteine biosynthesis, serine => cysteine (module M00021, complete in this genome)
1) L-Serine <=> O-Acetyl-L-serine. L-Serine + Acetyl-CoA <=> O-Acetyl-L-serine + CoA (R00586, EC 2.3.1.30). Catalysed by serine O-acetyltransferase: cysE (JW886_08720).
2) O-Acetyl-L-serine + Hydrogen sulfide <=> L-Cysteine. O-Acetyl-L-serine + Hydrogen sulfide <=> L-Cysteine + Acetate (R00897, EC 2.5.1.47). Catalysed by cysteine synthase: cysK (JW886_03180), cysK (JW886_04345).

Phosphate acetyltransferase-acetate kinase pathway, acetyl-CoA => acetate (module M00579, complete in this genome)
1) Acetyl-CoA <=> Acetyl phosphate. Acetyl-CoA + Orthophosphate <=> CoA + Acetyl phosphate (R00230, EC 2.3.1.8). Catalysed by phosphate acetyltransferase: pta (JW886_07840).
2) Acetyl phosphate <=> Acetate. ATP + Acetate <=> ADP + Acetyl phosphate (R00315, EC 2.7.2.1). Catalysed by acetate kinase: JW886_09440, JW886_09445.

Pentose phosphate pathway (Pentose phosphate cycle) (module M00004, partly present)
1) beta-D-Glucose 6-phosphate <=> D-Glucono-1,5-lactone 6-phosphate. Reaction R02736 (JW886_00775), as in step 1 of module M00006. Alternatively: Reaction R10907 (JW886_00775), as in step 1 of module M00006.
2) D-Glucono-1,5-lactone 6-phosphate <=> 6-Phospho-D-gluconate. Reaction R02035 (JW886_00485), as in step 2 of module M00006.
3) 6-Phospho-D-gluconate <=> D-Ribulose 5-phosphate. Reaction R01528 (gnd, gndA), as in step 3 of module M00006. Alternatively: Reaction R10221 (gnd, gndA), as in step 3 of module M00006.
4) D-Ribulose 5-phosphate <=> D-Xylulose 5-phosphate (R01529, EC 5.1.3.1). Catalysed by ribulose-phosphate 3-epimerase: JW886_09130.
5) From the product of step 3: D-Ribulose 5-phosphate <=> D-Ribose 5-phosphate. D-Ribose 5-phosphate <=> D-Ribulose 5-phosphate (R01056, EC 5.3.1.6). Catalysed by ribose 5-phosphate isomerase A: rpiA (JW886_00830).
6) D-Ribose 5-phosphate + D-Xylulose 5-phosphate <=> Sedoheptulose 7-phosphate + D-Glyceraldehyde 3-phosphate. Sedoheptulose 7-phosphate + D-Glyceraldehyde 3-phosphate <=> D-Ribose 5-phosphate + D-Xylulose 5-phosphate (R01641, EC 2.2.1.1). Catalysed by transketolase: tkt (JW886_07420).
7) Sedoheptulose 7-phosphate + D-Glyceraldehyde 3-phosphate <=> D-Erythrose 4-phosphate + D-Fructose 6-phosphate. Reaction R08575. No gene is listed for this step.
8) D-Erythrose 4-phosphate + D-Xylulose 5-phosphate <=> D-Fructose 6-phosphate + D-Glyceraldehyde 3-phosphate. D-Fructose 6-phosphate + D-Glyceraldehyde 3-phosphate <=> D-Erythrose 4-phosphate + D-Xylulose 5-phosphate (R01067, EC 2.2.1.1). Catalysed by transketolase: tkt.
9) D-Fructose 6-phosphate <=> alpha-D-Glucose 6-phosphate. Reaction R13199 (JW886_00525), as in step 2 of module M00001.
10) alpha-D-Glucose 6-phosphate <=> beta-D-Glucose 6-phosphate (R02739, EC 5.3.1.9). Catalysed by glucose-6-phosphate isomerase: JW886_00525.

Reductive pentose phosphate cycle (Calvin cycle) (module M00165, partly present)
1) CO2 + D-Ribulose 1,5-bisphosphate <=> 3-Phospho-D-glycerate. Reaction R00024. No gene is listed for this step.
2) 3-Phospho-D-glycerate <=> 3-Phospho-D-glyceroyl phosphate. Reaction R01512 (JW886_02145), as in step 7 of module M00001.
3) 3-Phospho-D-glyceroyl phosphate <=> D-Glyceraldehyde 3-phosphate. Reaction R01061 (gap), as in step 6 of module M00001.
4) D-Glyceraldehyde 3-phosphate <=> Glycerone phosphate. Reaction R01015 (JW886_05560), as in step 5 of module M00001.
5) D-Glyceraldehyde 3-phosphate + Glycerone phosphate <=> D-Fructose 1,6-bisphosphate. Reaction R01068 (JW886_08990), as in step 4 of module M00001.
6) D-Fructose 1,6-bisphosphate <=> D-Fructose 6-phosphate. D-Fructose 1,6-bisphosphate + H2O <=> D-Fructose 6-phosphate + Orthophosphate (R00762, EC 3.1.3.11). Catalysed by fructose-1,6-bisphosphatase III: JW886_02180.
7) D-Fructose 6-phosphate + D-Glyceraldehyde 3-phosphate <=> D-Erythrose 4-phosphate + D-Xylulose 5-phosphate. Reaction R01067 (tkt), as in step 8 of module M00004.
8) D-Erythrose 4-phosphate + Glycerone phosphate <=> Sedoheptulose 1,7-bisphosphate. Sedoheptulose 1,7-bisphosphate <=> Glycerone phosphate + D-Erythrose 4-phosphate (R01829, EC 4.1.2.13). Catalysed by fructose-bisphosphate aldolase, class II: JW886_08990.
9) From the product of step 7: D-Erythrose 4-phosphate + D-Fructose 6-phosphate <=> Sedoheptulose 7-phosphate + D-Glyceraldehyde 3-phosphate. Reaction R08575. No gene is listed for this step.
10) From the product of step 8: Sedoheptulose 1,7-bisphosphate <=> Sedoheptulose 7-phosphate. Reaction R01845. No gene is listed for this step.
11) Sedoheptulose 7-phosphate + D-Glyceraldehyde 3-phosphate <=> D-Ribose 5-phosphate + D-Xylulose 5-phosphate. Reaction R01641 (tkt), as in step 6 of module M00004.
12) D-Ribose 5-phosphate <=> D-Ribulose 5-phosphate. Reaction R01056 (rpiA), as in step 5 of module M00004.
13) From the product of step 11: D-Xylulose 5-phosphate <=> D-Ribulose 5-phosphate. Reaction R01529 (JW886_09130), as in step 4 of module M00004.
14) D-Ribulose 5-phosphate <=> D-Ribulose 1,5-bisphosphate. Reaction R01523. No gene is listed for this step.

Lysine biosynthesis, acetyl-DAP pathway, aspartate => lysine (module M00525, partly present)
1) L-Aspartate <=> 4-Phospho-L-aspartate. Reaction R00480 (JW886_04145), as in step 1 of module M00018.
2) 4-Phospho-L-aspartate <=> L-Aspartate 4-semialdehyde. Reaction R02291 (JW886_07400), as in step 2 of module M00018.
3) L-Aspartate 4-semialdehyde <=> (2S,4S)-4-Hydroxy-2,3,4,5-tetrahydrodipicolinate. L-Aspartate 4-semialdehyde + Pyruvate <=> (2S,4S)-4-Hydroxy-2,3,4,5-tetrahydrodipicolinate + H2O (R10147, EC 4.3.3.7). Catalysed by 4-hydroxy-tetrahydrodipicolinate synthase: dapA (JW886_07385).
4) (2S,4S)-4-Hydroxy-2,3,4,5-tetrahydrodipicolinate <=> 2,3,4,5-Tetrahydrodipicolinate. 2,3,4,5-Tetrahydrodipicolinate + NAD+ + H2O <=> (2S,4S)-4-Hydroxy-2,3,4,5-tetrahydrodipicolinate + NADH + H+ (R04198, EC 1.17.1.8). Catalysed by 4-hydroxy-tetrahydrodipicolinate reductase: JW886_07070. Alternatively: 2,3,4,5-Tetrahydrodipicolinate + NADP+ + H2O <=> (2S,4S)-4-Hydroxy-2,3,4,5-tetrahydrodipicolinate + NADPH + H+ (R04199, EC 1.17.1.8). Catalysed by 4-hydroxy-tetrahydrodipicolinate reductase: JW886_07070.
5) 2,3,4,5-Tetrahydrodipicolinate <=> N-Acetyl-L-2-amino-6-oxopimelate. Reaction R04364. No gene is listed for this step.
6) N-Acetyl-L-2-amino-6-oxopimelate <=> N6-Acetyl-LL-2,6-diaminoheptanedioate. N6-Acetyl-LL-2,6-diaminoheptanedioate + 2-Oxoglutarate <=> N-Acetyl-L-2-amino-6-oxopimelate + L-Glutamate (R04467, EC 2.6.1.-). Catalysed by aminotransferase: JW886_01225.
7) N6-Acetyl-LL-2,6-diaminoheptanedioate <=> LL-2,6-Diaminoheptanedioate. N6-Acetyl-LL-2,6-diaminoheptanedioate + H2O <=> Acetate + LL-2,6-Diaminoheptanedioate (R02733, EC 3.5.1.47). Catalysed by N-acetyldiaminopimelate deacetylase: JW886_02355.
8) LL-2,6-Diaminoheptanedioate <=> meso-2,6-Diaminoheptanedioate. Reaction R02735. No gene is listed for this step.
9) meso-2,6-Diaminoheptanedioate <=> L-Lysine. meso-2,6-Diaminoheptanedioate <=> L-Lysine + CO2 (R00451, EC 4.1.1.20). Catalysed by diaminopimelate decarboxylase: JW886_06165.

Methionine biosynthesis, aspartate => homoserine => methionine (module M00017, partly present)
1) L-Aspartate <=> 4-Phospho-L-aspartate. Reaction R00480 (JW886_04145), as in step 1 of module M00018.
2) 4-Phospho-L-aspartate <=> L-Aspartate 4-semialdehyde. Reaction R02291 (JW886_07400), as in step 2 of module M00018.
3) L-Aspartate 4-semialdehyde <=> L-Homoserine. Reaction R01773 (JW886_05675), as in step 3 of module M00018. Alternatively: Reaction R01775 (JW886_05675), as in step 3 of module M00018.
4) L-Homoserine <=> O-Succinyl-L-homoserine. Succinyl-CoA + L-Homoserine <=> CoA + O-Succinyl-L-homoserine (R01777, EC 2.3.1.46). Catalysed by homoserine O-succinyltransferase/O-acetyltransferase: JW886_09095.
5) O-Succinyl-L-homoserine <=> L-Cystathionine. O-Succinyl-L-homoserine + L-Cysteine <=> L-Cystathionine + Succinate (R03260, EC 2.5.1.48). Catalysed by cystathionine gamma-synthase: JW886_09090.
6) From the product of step 3: L-Homoserine <=> O-Phospho-L-homoserine. Reaction R01771 (JW886_05680), as in step 4 of module M00018.
7) O-Phospho-L-homoserine <=> L-Cystathionine. Reaction R13363. No gene is listed for this step.
8) L-Cystathionine <=> L-Homocysteine. L-Cystathionine + H2O <=> L-Homocysteine + Ammonia + Pyruvate (R01286, EC 4.4.1.13). Catalysed by cysteine-S-conjugate beta-lyase: JW886_04340; cysteine-S-conjugate beta-lyase: JW886_09085.
9) L-Homocysteine <=> L-Methionine. Reaction R00946 or R04405. No gene is listed for this step.

Pimeloyl-ACP biosynthesis, BioC-BioH pathway, malonyl-ACP => pimeloyl-ACP (module M00572, partly present)
1) Malonyl-[acyl-carrier protein] <=> Malonyl-[acp] methyl ester. Reaction R09543. No gene is listed for this step.
2) Malonyl-[acp] methyl ester <=> 3-Ketoglutaryl-[acp] methyl ester. Malonyl-[acp] methyl ester + Malonyl-[acyl-carrier protein] <=> 3-Ketoglutaryl-[acp] methyl ester + CO2 + Acyl-carrier protein (R10115, EC 2.3.1.179). Catalysed by 3-oxoacyl-[acyl-carrier-protein] synthase II: fabF.
3) 3-Ketoglutaryl-[acp] methyl ester <=> 3-Hydroxyglutaryl-[acp] methyl ester. 3-Ketoglutaryl-[acp] methyl ester + NADPH + H+ <=> 3-Hydroxyglutaryl-[acp] methyl ester + NADP+ (R10116, EC 1.1.1.100). Catalysed by 3-oxoacyl-[acyl-carrier protein] reductase: fabG, JW886_04380.
4) 3-Hydroxyglutaryl-[acp] methyl ester <=> Enoylglutaryl-[acp] methyl ester. 3-Hydroxyglutaryl-[acp] methyl ester <=> Enoylglutaryl-[acp] methyl ester + H2O (R10117, EC 4.2.1.59). Catalysed by 3-hydroxyacyl-[acyl-carrier-protein] dehydratase: fabZ.
5) Enoylglutaryl-[acp] methyl ester <=> Glutaryl-[acp] methyl ester. Enoylglutaryl-[acp] methyl ester + NADPH + H+ <=> Glutaryl-[acp] methyl ester + NADP+ (R10118, EC 1.3.1.10). Catalysed by enoyl-[acyl-carrier protein] reductase I: fabI.
6) Glutaryl-[acp] methyl ester <=> 3-Ketopimeloyl-[acp] methyl ester. Glutaryl-[acp] methyl ester + Malonyl-[acyl-carrier protein] <=> 3-Ketopimeloyl-[acp] methyl ester + CO2 + Acyl-carrier protein (R10119, EC 2.3.1.179). Catalysed by 3-oxoacyl-[acyl-carrier-protein] synthase II: fabF.
7) 3-Ketopimeloyl-[acp] methyl ester <=> 3-Hydroxypimeloyl-[acp] methyl ester. 3-Ketopimeloyl-[acp] methyl ester + NADPH + H+ <=> 3-Hydroxypimeloyl-[acp] methyl ester + NADP+ (R10120, EC 1.1.1.100). Catalysed by 3-oxoacyl-[acyl-carrier protein] reductase: fabG, JW886_04380.
8) 3-Hydroxypimeloyl-[acp] methyl ester <=> Enoylpimeloyl-[acp] methyl ester. 3-Hydroxypimeloyl-[acp] methyl ester <=> Enoylpimeloyl-[acp] methyl ester + H2O (R10121, EC 4.2.1.59). Catalysed by 3-hydroxyacyl-[acyl-carrier-protein] dehydratase: fabZ.
9) Enoylpimeloyl-[acp] methyl ester <=> Pimeloyl-[acyl-carrier protein] methyl ester. Enoylpimeloyl-[acp] methyl ester + NADPH + H+ <=> Pimeloyl-[acyl-carrier protein] methyl ester + NADP+ (R10122, EC 1.3.1.10). Catalysed by enoyl-[acyl-carrier protein] reductase I: fabI.
10) Pimeloyl-[acyl-carrier protein] methyl ester <=> Pimeloyl-[acyl-carrier protein]. Reaction R09725. No gene is listed for this step.

De novo pyrimidine biosynthesis, glutamine (+ PRPP) => UMP (module M00051, partly present)
1) L-Glutamine <=> Carbamoyl phosphate. 2 ATP + L-Glutamine + HCO3- + H2O <=> 2 ADP + Orthophosphate + L-Glutamate + Carbamoyl phosphate (R00575, EC 6.3.5.5). Catalysed by carbamoyl-phosphate synthase large subunit: carB (JW886_06420); carbamoyl-phosphate synthase small subunit: carA (JW886_07250).
2) Carbamoyl phosphate <=> N-Carbamoyl-L-aspartate. Carbamoyl phosphate + L-Aspartate <=> Orthophosphate + N-Carbamoyl-L-aspartate (R01397, EC 2.1.3.2). Catalysed by aspartate carbamoyltransferase catalytic subunit: JW886_07255.
3) N-Carbamoyl-L-aspartate <=> (S)-Dihydroorotate. (S)-Dihydroorotate + H2O <=> N-Carbamoyl-L-aspartate (R01993, EC 3.5.2.3). Catalysed by dihydroorotase: JW886_05300.
4) (S)-Dihydroorotate <=> Orotate. (S)-Dihydroorotate + Fumarate <=> Orotate + Succinate (R01867, EC 1.3.98.1). Catalysed by dihydroorotate dehydrogenase (fumarate): JW886_07030. Alternatively: (S)-Dihydroorotate + NAD+ <=> Orotate + H+ + NADH (R01869, EC 1.3.1.14). Catalysed by dihydroorotate dehydrogenase electron transfer subunit: JW886_06365; dihydroorotate dehydrogenase (NAD+) catalytic subunit: JW886_06360.
5) Orotate + 5-Phospho-alpha-D-ribose 1-diphosphate <=> Orotidine 5'-phosphate. Orotidine 5'-phosphate + Diphosphate <=> Orotate + 5-Phospho-alpha-D-ribose 1-diphosphate (R01870, EC 2.4.2.10). Catalysed by orotate phosphoribosyltransferase: JW886_05295.
6) Orotidine 5'-phosphate <=> UMP. Orotidine 5'-phosphate <=> UMP + CO2 (R00965, EC 4.1.1.23). Catalysed by orotidine-5'-phosphate decarboxylase: pyrF (JW886_06355).

Shikimate pathway, phosphoenolpyruvate + erythrose-4P => chorismate (module M00022, partly present)
1) Phosphoenolpyruvate + D-Erythrose 4-phosphate <=> 2-Dehydro-3-deoxy-D-arabino-heptonate 7-phosphate. Phosphoenolpyruvate + D-Erythrose 4-phosphate + H2O <=> 2-Dehydro-3-deoxy-D-arabino-heptonate 7-phosphate + Orthophosphate (R01826, EC 2.5.1.54). Catalysed by 3-deoxy-7-phosphoheptulonate synthase: JW886_01480.
2) 2-Dehydro-3-deoxy-D-arabino-heptonate 7-phosphate <=> 3-Dehydroquinate. 2-Dehydro-3-deoxy-D-arabino-heptonate 7-phosphate <=> 3-Dehydroquinate + Orthophosphate (R03083, EC 4.2.3.4). Catalysed by 3-dehydroquinate synthase: JW886_08280.
3) 3-Dehydroquinate <=> 3-Dehydroshikimate. 3-Dehydroquinate <=> 3-Dehydroshikimate + H2O (R03084, EC 4.2.1.10). Catalysed by 3-dehydroquinate dehydratase I: aroD (JW886_07750).
4) 3-Dehydroshikimate <=> Shikimate. Reaction R02413. No gene is listed for this step.
5) Shikimate <=> Shikimate 3-phosphate. ATP + Shikimate <=> ADP + Shikimate 3-phosphate (R02412, EC 2.7.1.71). Catalysed by shikimate kinase: JW886_08205.
6) Shikimate 3-phosphate <=> 5-O-(1-Carboxyvinyl)-3-phosphoshikimate. Phosphoenolpyruvate + Shikimate 3-phosphate <=> Orthophosphate + 5-O-(1-Carboxyvinyl)-3-phosphoshikimate (R03460, EC 2.5.1.19). Catalysed by 3-phosphoshikimate 1-carboxyvinyltransferase: aroA (JW886_08210).
7) 5-O-(1-Carboxyvinyl)-3-phosphoshikimate <=> Chorismate. 5-O-(1-Carboxyvinyl)-3-phosphoshikimate <=> Chorismate + Orthophosphate (R01714, EC 4.2.3.5). Catalysed by chorismate synthase: aroC (JW886_08255).

C5 isoprenoid biosynthesis, mevalonate pathway (module M00095, partly present)
1) Acetyl-CoA <=> Acetoacetyl-CoA. 2 Acetyl-CoA <=> CoA + Acetoacetyl-CoA (R00238, EC 2.3.1.9). Catalysed by acetyl-CoA C-acetyltransferase: JW886_07120.
2) Acetoacetyl-CoA + Acetyl-CoA <=> (S)-3-Hydroxy-3-methylglutaryl-CoA. (S)-3-Hydroxy-3-methylglutaryl-CoA + CoA <=> Acetyl-CoA + H2O + Acetoacetyl-CoA (R01978, EC 2.3.3.10). Catalysed by hydroxymethylglutaryl-CoA synthase: JW886_07125.
3) (S)-3-Hydroxy-3-methylglutaryl-CoA <=> (R)-Mevalonate. Reaction R02082. No gene is listed for this step.
4) (R)-Mevalonate <=> (R)-5-Phosphomevalonate. ATP + (R)-Mevalonate <=> ADP + (R)-5-Phosphomevalonate (R02245, EC 2.7.1.36). Catalysed by mevalonate kinase: mvk (JW886_02925).
5) (R)-5-Phosphomevalonate <=> (R)-5-Diphosphomevalonate. ATP + (R)-5-Phosphomevalonate <=> ADP + (R)-5-Diphosphomevalonate (R03245, EC 2.7.4.2). Catalysed by phosphomevalonate kinase: JW886_02935.
6) (R)-5-Diphosphomevalonate <=> Isopentenyl diphosphate. ATP + (R)-5-Diphosphomevalonate <=> ADP + Orthophosphate + Isopentenyl diphosphate + CO2 (R01121, EC 4.1.1.33). Catalysed by diphosphomevalonate decarboxylase: mvaD (JW886_02930).
7) Isopentenyl diphosphate <=> Dimethylallyl diphosphate (R01123, EC 5.3.3.2). Catalysed by isopentenyl-diphosphate Delta-isomerase: JW886_02940.

Guanine ribonucleotide biosynthesis, IMP => GDP,GTP (module M00050, partly present)
1) IMP <=> Xanthosine 5'-phosphate. IMP + NAD+ + H2O <=> Xanthosine 5'-phosphate + NADH + H+ (R01130, EC 1.1.1.205). Catalysed by IMP dehydrogenase: guaB (JW886_02065).
2) Xanthosine 5'-phosphate <=> GMP. ATP + Xanthosine 5'-phosphate + Ammonia <=> AMP + Diphosphate + GMP (R01230, EC 6.3.5.2). Catalysed by GMP synthase (glutamine-hydrolysing): guaA (JW886_06695). Alternatively: ATP + Xanthosine 5'-phosphate + L-Glutamine + H2O <=> AMP + Diphosphate + GMP + L-Glutamate (R01231, EC 6.3.5.2). Catalysed by GMP synthase (glutamine-hydrolysing): guaA.
3) GMP <=> GDP. ATP + GMP <=> ADP + GDP (R00332, EC 2.7.4.8). Catalysed by guanylate kinase: gmk (JW886_08935).
4) GDP <=> GTP. Reaction R00330. No gene is listed for this step.

Deoxyribonucleotide biosynthesis, ADP/GDP/CDP/UDP => dATP/dGTP/dCTP/dUTP (module M00053, partly present)
1) ADP <=> dADP. dADP + Thioredoxin disulfide + H2O <=> Thioredoxin + ADP (R02017, EC 1.17.4.1). Catalysed by ribonucleoside-diphosphate reductase alpha chain: nrdE (JW886_05145); ribonucleoside-diphosphate reductase beta chain: nrdF (JW886_05140).
2) dADP <=> dATP. Reaction R01137. No gene is listed for this step.
3) New starting compound: GDP <=> dGDP. dGDP + Thioredoxin disulfide + H2O <=> GDP + Thioredoxin (R02019, EC 1.17.4.1). Catalysed by ribonucleoside-diphosphate reductase alpha chain: nrdE; ribonucleoside-diphosphate reductase beta chain: nrdF.
4) dGDP <=> dGTP. Reaction R01857. No gene is listed for this step.
5) New starting compound: CDP <=> dCDP. dCDP + Thioredoxin disulfide + H2O <=> Thioredoxin + CDP (R02024, EC 1.17.4.1). Catalysed by ribonucleoside-diphosphate reductase alpha chain: nrdE; ribonucleoside-diphosphate reductase beta chain: nrdF.
6) dCDP <=> dCTP. Reaction R02326. No gene is listed for this step.
7) New starting compound: UDP <=> dUDP. dUDP + Thioredoxin disulfide + H2O <=> Thioredoxin + UDP (R02018, EC 1.17.4.1). Catalysed by ribonucleoside-diphosphate reductase alpha chain: nrdE; ribonucleoside-diphosphate reductase beta chain: nrdF.
8) dUDP <=> dUTP. Reaction R02331. No gene is listed for this step.

Pyrimidine deoxyribonucleotide biosynthesis, UDP => dTTP (module M00938, partly present)
1) UDP <=> dUDP. Reaction R02018 (nrdE, nrdF), as in step 7 of module M00053.
2) dUDP <=> dUTP. Reaction R02331. No gene is listed for this step.
3) dUTP <=> dUMP. dUTP + H2O <=> dUMP + Diphosphate (R02100, EC 3.6.1.23). Catalysed by dUTP diphosphatase: JW886_01870.
4) dUMP <=> dTMP. dUMP + 5,10-Methylenetetrahydrofolate <=> Dihydrofolate + dTMP (R02101, EC 2.1.1.45). Catalysed by thymidylate synthase: JW886_07010.
5) dTMP <=> dTDP. ATP + dTMP <=> ADP + dTDP (R02094, EC 2.7.4.9). Catalysed by dTMP kinase: JW886_02895.
6) dTDP <=> dTTP. Reaction R02093. No gene is listed for this step.

Phenylalanine biosynthesis, chorismate => phenylpyruvate => phenylalanine (module M00024, partly present)
1) Chorismate <=> Prephenate (R01715, EC 5.4.99.5). Catalysed by chorismate mutase: JW886_00680.
2) Prephenate <=> Phenylpyruvate. Prephenate <=> Phenylpyruvate + H2O + CO2 (R01373, EC 4.2.1.51). Catalysed by prephenate dehydratase: pheA (JW886_08200).
3) Phenylpyruvate <=> L-Phenylalanine. L-Phenylalanine + 2-Oxoglutarate <=> Phenylpyruvate + L-Glutamate (R00694, EC 2.6.1.9). Catalysed by histidinol-phosphate aminotransferase: JW886_05815.

Tyrosine biosynthesis, chorismate => HPP => tyrosine (module M00025, partly present)
1) Chorismate <=> Prephenate. Reaction R01715 (JW886_00680), as in step 1 of module M00024.
2) Prephenate <=> 3-(4-Hydroxyphenyl)pyruvate. Prephenate + NAD+ <=> 3-(4-Hydroxyphenyl)pyruvate + CO2 + NADH + H+ (R01728, EC 1.3.1.12). Catalysed by prephenate dehydrogenase: JW886_08215.
3) 3-(4-Hydroxyphenyl)pyruvate <=> L-Tyrosine. L-Tyrosine + 2-Oxoglutarate <=> 3-(4-Hydroxyphenyl)pyruvate + L-Glutamate (R00734, EC 2.6.1.9). Catalysed by histidinol-phosphate aminotransferase: JW886_05815.

Adenine ribonucleotide biosynthesis, IMP => ADP,ATP (module M00049, partly present)
1) IMP <=> N6-(1,2-Dicarboxyethyl)-AMP. GTP + IMP + L-Aspartate <=> GDP + Orthophosphate + N6-(1,2-Dicarboxyethyl)-AMP (R01135, EC 6.3.4.4). Catalysed by adenylosuccinate synthase: JW886_09180.
2) N6-(1,2-Dicarboxyethyl)-AMP <=> AMP. N6-(1,2-Dicarboxyethyl)-AMP <=> Fumarate + AMP (R01083, EC 4.3.2.2). Catalysed by adenylosuccinate lyase: purB.
3) AMP <=> ADP. ATP + AMP <=> 2 ADP (R00127, EC 2.7.4.3). Catalysed by adenylate kinase: JW886_00155.
4) ADP <=> ATP. Reaction R00331. No gene is listed for this step.

Pyrimidine ribonucleotide biosynthesis, UMP => UDP/UTP,CDP/CTP (module M00052, partly present)
1) UMP <=> UDP. ATP + UMP <=> ADP + UDP (R00158, EC 2.7.4.22). Catalysed by uridylate kinase: JW886_09430.
2) UDP <=> UTP. Reaction R00156. No gene is listed for this step.
3) UTP <=> CTP. ATP + UTP + Ammonia <=> ADP + Orthophosphate + CTP (R00571, EC 6.3.4.2). Catalysed by CTP synthase: JW886_03105. Alternatively: ATP + UTP + L-Glutamine + H2O <=> ADP + Orthophosphate + CTP + L-Glutamate (R00573, EC 6.3.4.2). Catalysed by CTP synthase: JW886_03105.
4) CTP <=> CDP. Reaction R00570. No gene is listed for this step.

Cysteine biosynthesis, methionine => cysteine (module M00609, partly present)
1) L-Methionine <=> S-Adenosyl-L-methionine. Orthophosphate + Diphosphate + S-Adenosyl-L-methionine <=> ATP + L-Methionine + H2O (R00177, EC 2.5.1.6). Catalysed by S-adenosylmethionine synthetase: JW886_08950.
2) S-Adenosyl-L-methionine <=> S-Adenosyl-L-homocysteine. Reaction R10404. No gene is listed for this step.
3) S-Adenosyl-L-homocysteine <=> S-Ribosyl-L-homocysteine. S-Adenosyl-L-homocysteine + H2O <=> S-Ribosyl-L-homocysteine + Adenine (R00194, EC 3.2.2.9). Catalysed by adenosylhomocysteine nucleosidase: JW886_08845.
4) S-Ribosyl-L-homocysteine <=> L-Homocysteine. S-Ribosyl-L-homocysteine <=> (S)-4,5-Dihydroxypentane-2,3-dione + L-Homocysteine (R01291, EC 4.4.1.21). Catalysed by S-ribosylhomocysteine lyase: JW886_02250.
5) L-Homocysteine <=> L-Cystathionine. Reaction R10305. No gene is listed for this step.
6) L-Cystathionine <=> L-Cysteine. Reaction R01001. No gene is listed for this step.

Further reactions
- 3-Oxohexanoyl-CoA <=> Butanoyl-CoA + Acetyl-CoA. Acetyl-CoA + Butanoyl-CoA <=> CoA + 3-Oxohexanoyl-CoA (R01177, EC 2.3.1.9). Catalysed by acetyl-CoA C-acetyltransferase: JW886_07120.
- 2-Hydroxymuconate <=> gamma-Oxalocrotonate (R03966, EC 5.3.2.6). Catalysed by 4-oxalocrotonate tautomerase: JW886_03415.
- Acetaldehyde <=> Acetyl-CoA. Acetaldehyde + CoA + NAD+ <=> Acetyl-CoA + NADH + H+ (R00228, EC 1.2.1.10). Catalysed by acetaldehyde dehydrogenase / alcohol dehydrogenase: adhE (JW886_00490).
- 2-Hydroxy-5-methyl-cis,cis-muconate <=> 2-Oxo-5-methyl-cis-muconate (R05389, EC 5.3.2.6). Catalysed by 4-oxalocrotonate tautomerase: JW886_03415.
- Pyruvate <=> Oxaloacetate. ATP + Pyruvate + HCO3- <=> ADP + Orthophosphate + Oxaloacetate (R00344, EC 6.4.1.1). Catalysed by pyruvate carboxylase: JW886_03790.
